# Metabolic pathways - Populus euphratica (Euphrates poplar) (part 13 of 14)
KEGG pathway peu01100
Organism: Populus euphratica (Euphrates poplar) (Eukaryotes > Plants > Eudicots > Willow family)
Derived from the reference map by orthology, which does not show that the pathway is active here.

Further reactions:
  Imidazole-4-acetaldehyde <=> Imidazole-4-acetate. Imidazole-4-acetaldehyde + NAD+ + H2O <=> Imidazole-4-acetate + NADH + H+ (R04065, EC 1.2.1.3). Catalysed by aldehyde dehydrogenase (NAD+): 105107247, 105109452, 105109973, 105110194, 105112268, ALDH3F1, ALDH3H1, 105128564, 105130341, 105139547, 105139548; aldehyde dehydrogenase family 7 member A1: 105133435, 105133969.
  5alpha-Pregnane-3,20-dione <=> Progesterone. 5alpha-Pregnane-3,20-dione + NADP+ <=> Progesterone + NADPH + H+ (R02208, EC 1.3.1.22). Catalysed by 3-oxo-5-alpha-steroid 4-dehydrogenase 3 / polyprenol reductase: 105134491, 105141598.
  Arachidonate <=> Phosphatidylcholine. Phosphatidylcholine + H2O <=> 1-Acyl-sn-glycero-3-phosphocholine + Arachidonate (R01317, EC 3.1.1.4). Catalysed by secretory phospholipase A2: 105120991, 105122592; TAG lipase / steryl ester hydrolase / phospholipase A2 / LPA acyltransferase: SDP1-LIKE, 105131728.
  Nicotinamide-beta-riboside <=> Nicotinamide D-ribonucleotide. Nicotinamide D-ribonucleotide + H2O <=> Nicotinamide-beta-riboside + Orthophosphate (R02323, EC 3.1.3.5, 3.1.3.-). Catalysed by 5'/3'-nucleotidase: 105114858, 105114859, 105119243, 105123575; pyrimidine and pyridine-specific 5'-nucleotidase: 105126196, 105136369.
  Nicotinamide D-ribonucleotide <=> NAD+. NAD+ + H2O <=> AMP + Nicotinamide D-ribonucleotide (R00103, EC 3.6.1.22, 3.6.1.9). Catalysed by ectonucleotide pyrophosphatase/phosphodiesterase family member 1/3: 105117405, 105117899; NAD+ diphosphatase: 105114139, 105117261, NUDX19.
  Nicotinamide D-ribonucleotide <=> NAD+. ATP + Nicotinamide D-ribonucleotide <=> Diphosphate + NAD+ (R00137, EC 2.7.7.1, 2.7.7.18). Catalysed by nicotinamide mononucleotide adenylyltransferase: 105125036, 105134180.
  Deoxycytidine <=> Deoxyuridine. Deoxycytidine + H2O <=> Deoxyuridine + Ammonia (R02485, EC 3.5.4.5). Catalysed by cytidine deaminase: 105117901, 105139520.
  Deoxyuridine <=> dUMP. ATP + Deoxyuridine <=> ADP + dUMP (R02099, EC 2.7.1.21). Catalysed by thymidine kinase: 105110978, TK1A, 105136511.
  Deoxyuridine <=> dUMP. dUMP + H2O <=> Deoxyuridine + Orthophosphate (R02102, EC 3.1.3.5, 3.1.3.89). Catalysed by 5'/3'-nucleotidase: 105114858, 105114859, 105119243, 105123575; 5'-deoxynucleotidase: 105115357, 105115417, 105123176.
  Cinnamaldehyde <=> Cinnamoyl-CoA. Cinnamaldehyde + CoA + NADP+ <=> Cinnamoyl-CoA + NADPH + H+ (R02506, EC 1.2.1.44). Catalysed by cinnamoyl-CoA reductase: 105119801, 105122930, 105132634, 105132742.
  Cinnamoyl-CoA <=> trans-Cinnamate. ATP + trans-Cinnamate + CoA <=> AMP + Diphosphate + Cinnamoyl-CoA (R02255, EC 6.2.1.12). Catalysed by 4-coumarate--CoA ligase: ACOS5, 105110926, 4CL3, 105120323, 105122873, 105123360, 105125357, 105128215, 105132690, 105134368, 105137489, 105139299, 105139450, 105139451, 105139452.
  (R)-S-Lactoylglutathione <=> Methylglyoxal. (R)-S-Lactoylglutathione <=> Glutathione + Methylglyoxal (R02530, EC 4.4.1.5). Catalysed by lactoylglutathione lyase: 105116357, 105116928, 105118441, 105127166, 105134781, 105142159, 105142426.
  Prostaglandin F2alpha <=> Prostaglandin E2. Prostaglandin F2alpha + NADP+ <=> Prostaglandin E2 + NADPH + H+ (R02581, EC 1.1.1.184, 1.1.1.189). Catalysed by carbonyl reductase 1: 105134607, 105136586, 105138578.
  Prostaglandin E2 <=> Prostaglandin H2. Prostaglandin H2 <=> Prostaglandin E2 (R02265, EC 5.3.99.3). Catalysed by microsomal prostaglandin-E synthase 2: 105109893, 105133349, 105135798; cytosolic prostaglandin-E synthase: 105126941.
  N-Trimethyl-2-aminoethylphosphonate <=> CMP-N-trimethyl-2-aminoethylphosphonate. CTP + N-Trimethyl-2-aminoethylphosphonate <=> Diphosphate + CMP-N-trimethyl-2-aminoethylphosphonate (R02590, EC 2.7.7.15). Catalysed by choline-phosphate cytidylyltransferase: 105108429, 105109382, 105130854, 105133262.
  beta-D-Fructose 2,6-bisphosphate <=> beta-D-Fructose 6-phosphate. beta-D-Fructose 2,6-bisphosphate + H2O <=> beta-D-Fructose 6-phosphate + Orthophosphate (R02731, EC 3.1.3.46). Catalysed by 6-phosphofructo-2-kinase / fructose-2,6-biphosphatase 3: 105110480, 105125944.
  beta-D-Fructose 6-phosphate <=> alpha-D-Glucose 6-phosphate. alpha-D-Glucose 6-phosphate <=> beta-D-Fructose 6-phosphate (R02740, EC 5.3.1.9). Catalysed by glucose-6-phosphate isomerase: PGI1, 105123859.
  2-Deoxy-D-ribose 5-phosphate <=> Deoxyribose. 2-Deoxy-D-ribose 5-phosphate + ADP <=> Deoxyribose + ATP (R02750, EC 2.7.1.15). Catalysed by ribokinase: 105129255.
  3-Oxoacyl-[acyl-carrier protein] <=> (3R)-3-Hydroxyacyl-[acyl-carrier protein]. (3R)-3-Hydroxyacyl-[acyl-carrier protein] + NADP+ <=> 3-Oxoacyl-[acyl-carrier protein] + NADPH + H+ (R02767, EC 1.1.1.100). Catalysed by 3-oxoacyl-[acyl-carrier protein] reductase: 105115057, 105129329, 105132508, 105137501.
  (3R)-3-Hydroxyacyl-[acyl-carrier protein] <=> trans-2,3-Dehydroacyl-[acyl-carrier protein]. (3R)-3-Hydroxyacyl-[acyl-carrier protein] <=> trans-2,3-Dehydroacyl-[acyl-carrier protein] + H2O (R10208, EC 4.2.1.59). Catalysed by 3-hydroxyacyl-[acyl-carrier-protein] dehydratase: 105113471.
  UDPMurNAc(oyl-L-Ala-D-gamma-Glu-L-Lys-D-Ala-D-Ala) <=> MurAc(oyl-L-Ala-D-gamma-Glu-L-Lys-D-Ala-D-Ala)-diphospho-undecaprenol. UDPMurNAc(oyl-L-Ala-D-gamma-Glu-L-Lys-D-Ala-D-Ala) + di-trans,poly-cis-Undecaprenyl phosphate <=> UMP + MurAc(oyl-L-Ala-D-gamma-Glu-L-Lys-D-Ala-D-Ala)-diphospho-undecaprenol (R05629, EC 2.7.8.13). Catalysed by phospho-N-acetylmuramoyl-pentapeptide-transferase: TRANS11.
  MurAc(oyl-L-Ala-D-gamma-Glu-L-Lys-D-Ala-D-Ala)-diphospho-undecaprenol <=> Undecaprenyl-diphospho-N-acetylmuramoyl-(N-acetylglucosamine)-L-alanyl-gamma-D-glutamyl-L-lysyl-D-alanyl-D-alanine. MurAc(oyl-L-Ala-D-gamma-Glu-L-Lys-D-Ala-D-Ala)-diphospho-undecaprenol + UDP-N-acetyl-alpha-D-glucosamine <=> Undecaprenyl-diphospho-N-acetylmuramoyl-(N-acetylglucosamine)-L-alanyl-gamma-D-glutamyl-L-lysyl-D-alanyl-D-alanine + UDP (R05662, EC 2.4.1.227). Catalysed by UDP-N-acetylglucosamine--N-acetylmuramyl-(pentapeptide) pyrophosphoryl-undecaprenol N-acetylglucosamine transferase: 105110678.
  XTP <=> Xanthosine 5'-phosphate. XTP + H2O <=> Xanthosine 5'-phosphate + Diphosphate (R02720, EC 3.6.1.66). Catalysed by XTP/dITP diphosphohydrolase: 105109237, 105123167.
  Tropine <=> Tropinone. Tropine + NADP+ <=> Tropinone + NADPH + H+ (R02832, EC 1.1.1.206). Catalysed by tropinone reductase I: 105112390, 105112391, 105115041, 105124994, 105124996, 105124997, 105124999, 105132189, 105133119, 105133120, 105142805.
  Pantetheine <=> Pantetheine 4'-phosphate. ATP + Pantetheine <=> ADP + Pantetheine 4'-phosphate (R02971, EC 2.7.1.33). Catalysed by type II pantothenate kinase: 105115797, 105132366.
  Leukotriene B4 <=> Leukotriene A4. Leukotriene A4 + H2O <=> Leukotriene B4 (R03057, EC 3.3.2.6). Catalysed by leukotriene-A4 hydrolase: 105110657, 105127440.
  3-Mercaptolactate <=> Mercaptopyruvate. 3-Mercaptolactate + NAD+ <=> Mercaptopyruvate + NADH + H+ (R03104, EC 1.1.1.27). Catalysed by L-lactate dehydrogenase: 105121382, 105132273, 105132306.
  Kaempferol <=> Dihydrokaempferol. Dihydrokaempferol + 2-Oxoglutarate + Oxygen <=> Kaempferol + Succinate + CO2 + H2O (R03126, EC 1.14.20.6). Catalysed by flavonol synthase: 105108614, 105114941, 105116982, 105127840.
  O-Acetyl-L-homoserine <=> L-Cystathionine. O-Acetyl-L-homoserine + L-Cysteine <=> L-Cystathionine + Acetate (R03217, EC 2.5.1.48). Catalysed by cystathionine gamma-synthase: MTO1.
  4-Trimethylammoniobutanal <=> 4-Trimethylammoniobutanoate. 4-Trimethylammoniobutanal + NAD+ + H2O <=> 4-Trimethylammoniobutanoate + NADH + H+ (R03283, EC 1.2.1.3). Catalysed by aldehyde dehydrogenase (NAD+): 105107247, 105109452, 105109973, 105110194, 105112268, ALDH3F1, ALDH3H1, 105128564, 105130341, 105139547, 105139548; aldehyde dehydrogenase family 7 member A1: 105133435, 105133969.
  1D-myo-Inositol 3,4,5,6-tetrakisphosphate <=> 1D-myo-Inositol 1,3,4,5,6-pentakisphosphate. ATP + 1D-myo-Inositol 3,4,5,6-tetrakisphosphate <=> ADP + 1D-myo-Inositol 1,3,4,5,6-pentakisphosphate (R03479, EC 2.7.1.134). Catalysed by inositol-1,3,4-trisphosphate 5/6-kinase / inositol-tetrakisphosphate 1-kinase: 105109413, 105117948, 105121550, 105128262, 105138604.
  2-Hydroxyglutarate <=> 2-Oxoglutarate. 2-Hydroxyglutarate + FAD <=> 2-Oxoglutarate + FADH2 (R03534, EC 1.1.99.2). Catalysed by 2-hydroxyglutarate dehydrogenase: 105136871.
  3'-AMP <=> Adenosine. 3'-AMP + H2O <=> Adenosine + Orthophosphate (R01562, EC 3.1.3.6). Catalysed by 5'/3'-nucleotidase: 105114858, 105114859, 105119243, 105123575.
  3'-UMP <=> Uridine. 3'-UMP + H2O <=> Uridine + Orthophosphate (R01877, EC 3.1.3.6). Catalysed by 5'/3'-nucleotidase: 105114858, 105114859, 105119243, 105123575.
  Cyanate <=> Carbamate. Cyanate + H+ + HCO3- <=> CO2 + Carbamate (R03546, EC 4.2.1.104). Catalysed by cyanate lyase: CYN (105129894).
  Carbamate <=> Carbamoyl phosphate. ATP + Carbamate <=> ADP + Carbamoyl phosphate (R01395, EC 6.3.5.5). Catalysed by carbamoyl-phosphate synthase large subunit: CARB; carbamoyl-phosphate synthase small subunit: 105130913, 105141904.
  L-Selenocysteine <=> L-Alanine + Hydrogen selenide. L-Selenocysteine + Reduced acceptor <=> Hydrogen selenide + L-Alanine + Acceptor (R03599, EC 4.4.1.16). Catalysed by cysteine desulfurase / selenocysteine lyase: CPNIFS (105113061).
  (9Z,11E)-(13S)-13-Hydroperoxyoctadeca-9,11-dienoic acid <=> Linoleate. Linoleate + Oxygen <=> (9Z,11E)-(13S)-13-Hydroperoxyoctadeca-9,11-dienoic acid (R03626, EC 1.13.11.12). Catalysed by lipoxygenase: 105114480, 105129345, 105133430, 105133968, 105134952, 105134953, 105137488, 105137846, 105138627, 105141868.
  Linoleate <=> Phosphatidylcholine. Phosphatidylcholine + H2O <=> 1-Acyl-sn-glycero-3-phosphocholine + Linoleate (R07064, EC 3.1.1.4). Catalysed by secretory phospholipase A2: 105120991, 105122592; TAG lipase / steryl ester hydrolase / phospholipase A2 / LPA acyltransferase: SDP1-LIKE, 105131728.
  Glutaminyl-tRNA <=> L-Glutamine. ATP + L-Glutamine + tRNA(Gln) <=> AMP + Diphosphate + Glutaminyl-tRNA (R03652, EC 6.1.1.18). Catalysed by glutaminyl-tRNA synthetase: 105124114.
  Aminoacetone <=> Methylglyoxal. Aminoacetone + H2O + Oxygen <=> Methylglyoxal + Ammonia + Hydrogen peroxide (R02529, EC 1.4.3.21). Catalysed by primary-amine oxidase: 105121339, 105121340, 105121344, 105121345, 105123580, 105123582, 105123583, 105126975, 105140222, 105140880, 105142062.
  Phylloquinone <=> Phylloquinol. Phylloquinone + NADH + H+ <=> Phylloquinol + NAD+ (R03816, EC 1.6.5.2). Catalysed by NAD(P)H dehydrogenase (quinone): 105107649, 105110138, 105114602, 105116428, 105126536, 105130212, 105131062, 105134740.
  Tryparedoxin <=> Tryparedoxin disulfide. 2'-Deoxyribonucleoside diphosphate + Tryparedoxin disulfide + H2O <=> Ribonucleoside diphosphate + Tryparedoxin (R08363, EC 1.17.4.1). Catalysed by ribonucleoside-diphosphate reductase subunit M1: 105123894, 105126394, 105139498; ribonucleoside-diphosphate reductase subunit M2: 105113104, 105114361, RNR2A.
  Protein lysine <=> Protein N6-methyl-L-lysine. Protein lysine + S-Adenosyl-L-methionine <=> Protein N6-methyl-L-lysine + S-Adenosyl-L-homocysteine (R03875, EC 2.1.1.354, 2.1.1.355, 2.1.1.356, 2.1.1.357, 2.1.1.368, 2.1.1.369, 2.1.1.60). Catalysed by [histone H3]-lysine9 N-trimethyltransferase EHMT: 105125822, 105129392, 105130938, SUVH4 (105132136), 105137430; [histone H3]-lysine4/36 N-trimethyltransferase SMYD: 105108705, 105116744; [histone H3]-lysine27 N-trimethyltransferase EZH2: 105137192, 105137984; [histone H3]-lysine36 N-dimethyltransferase SETMAR: SDG20 (105132463); calmodulin-lysine N-methyltransferase: 105114101; [histone H3]-lysine4 N-trimethyltransferase ATXR3: 105110033, 105112409; [histone H3]-lysine9 N-dimethyltransferase: 105122871, 105132691, 105136886, 105137319; [histone H3]-lysine27 N-methyltransferase: 105124608, 105125904, 105131195, 105139778.
  Protein N6-methyl-L-lysine <=> Protein N6,N6-dimethyl-L-lysine. S-Adenosyl-L-methionine + Protein N6-methyl-L-lysine <=> S-Adenosyl-L-homocysteine + Protein N6,N6-dimethyl-L-lysine (R04866, EC 2.1.1.354, 2.1.1.355, 2.1.1.356, 2.1.1.357, 2.1.1.368, 2.1.1.60). Catalysed by [histone H3]-lysine9 N-trimethyltransferase EHMT: 105125822, 105129392, 105130938, SUVH4, 105137430; [histone H3]-lysine4/36 N-trimethyltransferase SMYD: 105108705, 105116744; [histone H3]-lysine27 N-trimethyltransferase EZH2: 105137192, 105137984; [histone H3]-lysine36 N-dimethyltransferase SETMAR: SDG20; calmodulin-lysine N-methyltransferase: 105114101; [histone H3]-lysine4 N-trimethyltransferase ATXR3: 105110033, 105112409; [histone H3]-lysine9 N-dimethyltransferase: 105122871, 105132691, 105136886, 105137319.
  Protein N6,N6-dimethyl-L-lysine <=> Protein N6,N6,N6-trimethyl-L-lysine. S-Adenosyl-L-methionine + Protein N6,N6-dimethyl-L-lysine <=> S-Adenosyl-L-homocysteine + Protein N6,N6,N6-trimethyl-L-lysine (R04867, EC 2.1.1.354, 2.1.1.355, 2.1.1.356, 2.1.1.60). Catalysed by [histone H3]-lysine9 N-trimethyltransferase EHMT: 105125822, 105129392, 105130938, SUVH4, 105137430; [histone H3]-lysine4/36 N-trimethyltransferase SMYD: 105108705, 105116744; [histone H3]-lysine27 N-trimethyltransferase EZH2: 105137192, 105137984; calmodulin-lysine N-methyltransferase: 105114101; [histone H3]-lysine4 N-trimethyltransferase ATXR3: 105110033, 105112409.
  Glutaminyl-tRNA <=> L-Glutamyl-tRNA(Gln). Glutaminyl-tRNA + L-Glutamate + Orthophosphate + ADP <=> L-Glutamyl-tRNA(Gln) + L-Glutamine + ATP + H2O (R03905, EC 6.3.5.7). Catalysed by aspartyl-tRNA(Asn)/glutamyl-tRNA(Gln) amidotransferase subunit A: 105142408; aspartyl-tRNA(Asn)/glutamyl-tRNA(Gln) amidotransferase subunit B: GATB (105129396), 105137428; aspartyl-tRNA(Asn)/glutamyl-tRNA(Gln) amidotransferase subunit C: 105116087.
  1,4-beta-D-Xylan <=> UDP-D-xylose. UDP-D-xylose + 1,4-beta-D-Xylan <=> UDP + 1,4-beta-D-Xylan (R03928, EC 2.4.2.24). Catalysed by 1,4-beta-D-xylan synthase: 105113352, 105137652, 105138452.
  3'-CMP <=> Cytidine. 3'-CMP + H2O <=> Cytidine + Orthophosphate (R02370, EC 3.1.3.6). Catalysed by 5'/3'-nucleotidase: 105114858, 105114859, 105119243, 105123575.
  3-Hydroxyisovaleryl-CoA <=> 3-Methylcrotonyl-CoA. 3-Hydroxyisovaleryl-CoA <=> 3-Methylcrotonyl-CoA + H2O (R04137, EC 4.2.1.17). Catalysed by enoyl-CoA hydratase: 105115385, 105122438.
  Globoside <=> alpha-D-Galactosyl-(1->4)-beta-D-galactosyl-(1->4)-beta-D-glucosyl-(1<->1)-ceramide. alpha-D-Galactosyl-(1->4)-beta-D-galactosyl-(1->4)-beta-D-glucosyl-(1<->1)-ceramide + N-Acetyl-D-galactosamine <=> Globoside + H2O (R04184, EC 3.2.1.52). Catalysed by hexosaminidase: HEXO2, 105111394, 105114099, HEXO3, HEXO1, 105127845.
  alpha-D-Galactosyl-(1->4)-beta-D-galactosyl-(1->4)-beta-D-glucosyl-(1<->1)-ceramide <=> Lactosylceramide. alpha-D-Galactosyl-(1->4)-beta-D-galactosyl-(1->4)-beta-D-glucosyl-(1<->1)-ceramide + H2O <=> D-Galactose + Lactosylceramide (R03618, EC 3.2.1.22). Catalysed by alpha-galactosidase: 105115470, 105117687, 105120865, 105128085, 105135547, 105141150.
  (2S,3S)-3-Hydroxy-2-methylbutanoyl-CoA <=> 2-Methylbut-2-enoyl-CoA. (2S,3S)-3-Hydroxy-2-methylbutanoyl-CoA <=> 2-Methylbut-2-enoyl-CoA + H2O (R04204, EC 4.2.1.17). Catalysed by enoyl-CoA hydratase: 105115385, 105122438.
  2-Methylbut-2-enoyl-CoA <=> (S)-2-Methylbutanoyl-CoA. (S)-2-Methylbutanoyl-CoA + Acceptor <=> 2-Methylbut-2-enoyl-CoA + Reduced acceptor (R03172, EC 1.3.8.7). Catalysed by acyl-CoA dehydrogenase: 105112436, 105113367, 105115633.
  2-Aminoethylphosphonate <=> CMP-2-aminoethylphosphonate. CTP + 2-Aminoethylphosphonate <=> Diphosphate + CMP-2-aminoethylphosphonate (R04247, EC 2.7.7.14). Catalysed by ethanolamine-phosphate cytidylyltransferase: 105112278, 105120985, 105121807, 105122586.
  CMP-2-aminoethylphosphonate <=> Diacylglyceryl-2-aminoethylphosphonate. CMP-2-aminoethylphosphonate + 1,2-Diacyl-sn-glycerol <=> CMP + Diacylglyceryl-2-aminoethylphosphonate (R04920, EC 2.7.8.1). Catalysed by ethanolaminephosphotransferase: 105114190, 105123020.
  O-1-Alk-1-enyl-2-acyl-sn-glycero-3-phosphoethanolamine <=> 1-Alkenyl-2-acylglycerol. O-1-Alk-1-enyl-2-acyl-sn-glycero-3-phosphoethanolamine + H2O <=> 1-Alkenyl-2-acylglycerol + Ethanolamine phosphate (R07381, EC 3.1.4.3). Catalysed by phospholipase C: 105114304, 105114391, 105125297, 105125980, 105131056, 105133063, 105139407.
  O-1-Alk-1-enyl-2-acyl-sn-glycero-3-phosphoethanolamine <=> 1-Alkenyl-2-acylglycerol. O-1-Alk-1-enyl-2-acyl-sn-glycero-3-phosphoethanolamine + CMP <=> 1-Alkenyl-2-acylglycerol + CDP-ethanolamine (R07384, EC 2.7.8.1). Catalysed by ethanolaminephosphotransferase: 105114190, 105123020.
  O-1-Alk-1-enyl-2-acyl-sn-glycero-3-phosphoethanolamine <=> 2-Acyl-1-(1-alkenyl)-sn-glycero-3-phosphate. O-1-Alk-1-enyl-2-acyl-sn-glycero-3-phosphoethanolamine + H2O <=> 2-Acyl-1-(1-alkenyl)-sn-glycero-3-phosphate + Ethanolamine (R07385, EC 3.1.4.4). Catalysed by phospholipase D1/2: 105109923, 105112868, 105113159, 105113406, 105113821, 105114527, PLDEPSILON, 105116476, 105117443, 105119222, 105120999, PLDDELTA, 105124934, 105125125, 105128982, 105128985, 105132909, 105132955, 105136160; phospholipase D3/4: 105134103.
  Phosphatidylinositol-3,4,5-trisphosphate <=> 1-Phosphatidyl-D-myo-inositol 4,5-bisphosphate. Phosphatidylinositol-3,4,5-trisphosphate + H2O <=> 1-Phosphatidyl-D-myo-inositol 4,5-bisphosphate + Orthophosphate (R04513, EC 3.1.3.67). Catalysed by phosphatidylinositol-3,4,5-trisphosphate 3-phosphatase and dual-specificity protein phosphatase PTEN: 105107797, 105108345, 105111981, PTEN1.
  D-Galactosyl-N-acetyl-D-galactosaminyl-(N-acetylneuraminyl)-D-galactosyl-D-glucosylceramide <=> N-Acetyl-D-galactosaminyl-(N-acetylneuraminyl)-D-galactosyl-D-glucosylceramide. D-Galactosyl-N-acetyl-D-galactosaminyl-(N-acetylneuraminyl)-D-galactosyl-D-glucosylceramide + H2O <=> N-Acetyl-D-galactosaminyl-(N-acetylneuraminyl)-D-galactosyl-D-glucosylceramide + D-Galactose (R04633, EC 3.2.1.23). Catalysed by beta-galactosidase: BGAL17.
  N-Acetyl-D-galactosaminyl-(N-acetylneuraminyl)-D-galactosyl-D-glucosylceramide <=> GM3. N-Acetyl-D-galactosaminyl-(N-acetylneuraminyl)-D-galactosyl-D-glucosylceramide + H2O <=> GM3 + N-Acetyl-D-galactosamine (R04586, EC 3.2.1.52). Catalysed by hexosaminidase: HEXO2, 105111394, 105114099, HEXO3, HEXO1, 105127845.
  5-Hydroxyindoleacetaldehyde <=> 5-Hydroxyindoleacetate. 5-Hydroxyindoleacetaldehyde + NAD+ + H2O <=> 5-Hydroxyindoleacetate + H+ + NADH (R04903, EC 1.2.1.3). Catalysed by aldehyde dehydrogenase (NAD+): 105107247, 105109452, 105109973, 105110194, 105112268, ALDH3F1, ALDH3H1, 105128564, 105130341, 105139547, 105139548; aldehyde dehydrogenase family 7 member A1: 105133435, 105133969.
  5-Hydroxykynurenamine <=> 5-Hydroxykynurenine. 5-Hydroxykynurenamine + CO2 <=> 5-Hydroxykynurenine (R04909, EC 4.1.1.28). Catalysed by aromatic-L-amino-acid/L-tryptophan decarboxylase: 105108487, 105119834, AAS, 105132564.
  L-Selenocysteine <=> L-Selenocystathionine. O-Phosphorylhomoserine + L-Selenocysteine <=> L-Selenocystathionine + Orthophosphate (R04944, EC 2.5.1.48). Catalysed by cystathionine gamma-synthase: MTO1.
  L-Selenocystathionine <=> Selenohomocysteine. L-Selenocystathionine + H2O <=> Selenohomocysteine + Ammonia + Pyruvate (R04941, EC 4.4.1.13). Catalysed by cysteine-S-conjugate beta-lyase: 105108013.
  Selenohomocysteine <=> L-Selenomethionine. Selenohomocysteine + 5-Methyltetrahydropteroyltri-L-glutamate <=> L-Selenomethionine + Tetrahydropteroyltri-L-glutamate (R09365, EC 2.1.1.14). Catalysed by 5-methyltetrahydropteroyltriglutamate--homocysteine methyltransferase: 105112033, 105114113, 105132484, 105139374.
  L-Selenomethionine <=> Methaneselenol. L-Selenomethionine + H2O <=> Methaneselenol + Ammonia + 2-Oxobutanoate (R04770, EC 4.4.1.11). Catalysed by methionine-gamma-lyase: 105122878, 105123158, MGL.
  L-Selenomethionine <=> Se-Methylselenomethionine. S-Adenosyl-L-methionine + L-Selenomethionine <=> S-Adenosyl-L-homocysteine + Se-Methylselenomethionine (R04772, EC 2.1.1.12). Catalysed by methionine S-methyltransferase: 105117735, MMT (105128447).
  L-Selenomethionine <=> Selenomethionyl-tRNA(Met). ATP + L-Selenomethionine + tRNA(Met) <=> AMP + Diphosphate + Selenomethionyl-tRNA(Met) (R04773, EC 6.1.1.10). Catalysed by methionyl-tRNA synthetase: OVA1 (105127519), 105137769, 105140472.
  L-Selenocysteine <=> L-Selenocystathionine. O-Succinyl-L-homoserine + L-Selenocysteine <=> L-Selenocystathionine + Succinate (R04946, EC 2.5.1.48). Catalysed by cystathionine gamma-synthase: MTO1.
  GA1 <=> GA2. GA1 + H2O <=> GA2 + D-Galactose (R05112, EC 3.2.1.23). Catalysed by beta-galactosidase: BGAL17.
  GA2 <=> Lactosylceramide. GA2 + H2O <=> Lactosylceramide + N-Acetyl-D-galactosamine (R03492, EC 3.2.1.52). Catalysed by hexosaminidase: HEXO2, 105111394, 105114099, HEXO3, HEXO1, 105127845.
  Guanosine 3'-phosphate <=> Guanosine. Guanosine 3'-phosphate + H2O <=> Guanosine + Orthophosphate (R02148, EC 3.1.3.6). Catalysed by 5'/3'-nucleotidase: 105114858, 105114859, 105119243, 105123575.
  trans-3-Chloroacrylic acid <=> trans-3-Chloroallyl aldehyde. trans-3-Chloroallyl aldehyde + H2O <=> trans-3-Chloroacrylic acid + 2 H+ (R05237, EC 1.2.1.3). Catalysed by aldehyde dehydrogenase (NAD+): 105107247, 105109452, 105109973, 105110194, 105112268, ALDH3F1, ALDH3H1, 105128564, 105130341, 105139547, 105139548.
  trans-3-Chloroallyl aldehyde <=> trans-3-Chloro-2-propene-1-ol. trans-3-Chloro-2-propene-1-ol + NAD+ <=> trans-3-Chloroallyl aldehyde + NADH + H+ (R05233, EC 1.1.1.1). Catalysed by alcohol dehydrogenase: 105133230, 105136807, 105136841; S-(hydroxymethyl)glutathione dehydrogenase / alcohol dehydrogenase: 105115047, 105116771, 105116772, 105118847, 105120929, 105125660, 105132883, 105133363.
  cis-3-Chloroacrylic acid <=> cis-3-Chloroallyl aldehyde. cis-3-Chloroallyl aldehyde + H2O <=> cis-3-Chloroacrylic acid + 2 H+ (R05238, EC 1.2.1.3). Catalysed by aldehyde dehydrogenase (NAD+): 105107247, 105109452, 105109973, 105110194, 105112268, ALDH3F1, ALDH3H1, 105128564, 105130341, 105139547, 105139548.
  cis-3-Chloroallyl aldehyde <=> cis-3-Chloro-2-propene-1-ol. cis-3-Chloro-2-propene-1-ol + NAD+ <=> cis-3-Chloroallyl aldehyde + NADH + H+ (R05234, EC 1.1.1.1). Catalysed by alcohol dehydrogenase: 105133230, 105136807, 105136841; S-(hydroxymethyl)glutathione dehydrogenase / alcohol dehydrogenase: 105115047, 105116771, 105116772, 105118847, 105120929, 105125660, 105132883, 105133363.
  Chloroacetic acid <=> Chloroacetaldehyde. Chloroacetaldehyde + NAD+ + H2O <=> Chloroacetic acid + NADH + H+ (R05286, EC 1.2.1.3). Catalysed by aldehyde dehydrogenase (NAD+): 105107247, 105109452, 105109973, 105110194, 105112268, ALDH3F1, ALDH3H1, 105128564, 105130341, 105139547, 105139548.
  1-Phosphatidyl-1D-myo-inositol 3,5-bisphosphate <=> 1-Phosphatidyl-1D-myo-inositol 3-phosphate. ATP + 1-Phosphatidyl-1D-myo-inositol 3-phosphate <=> ADP + 1-Phosphatidyl-1D-myo-inositol 3,5-bisphosphate (R05802, EC 2.7.1.150). Catalysed by 1-phosphatidylinositol-3-phosphate 5-kinase: 105109482, 105118836, 105124743, 105134010, 105135145, 105135481, 105142608.
  L-Allothreonine <=> Glycine. L-Allothreonine <=> Glycine + Acetaldehyde (R06171, EC 4.1.2.48). Catalysed by threonine aldolase: THA1, 105135362.
  Kaempferol <=> Quercetin. Kaempferol + [Reduced NADPH---hemoprotein reductase] + Oxygen <=> Quercetin + [Oxidized NADPH---hemoprotein reductase] + H2O (R06538, EC 1.14.14.82). Catalysed by flavonoid 3'-monooxygenase: TT7.
  (-)-Epicatechin <=> Cyanidin. (-)-Epicatechin + 2 NADP+ <=> Cyanidin + 2 NADPH + H+ (R06542, EC 1.3.1.77). Catalysed by anthocyanidin reductase: BAN (105110148).
  Cyanidin <=> Leucocyanidin. Cyanidin + Succinate + CO2 + 2 H2O <=> Leucocyanidin + 2-Oxoglutarate + Oxygen + H+ (R05036, EC 1.14.20.4). Catalysed by anthocyanidin synthase: 105128970, 105132195.
  Leucocyanidin <=> Taxifolin. Leucocyanidin + NADP+ <=> Taxifolin + NADPH + H+ (R03636, EC 1.1.1.219). Catalysed by bifunctional dihydroflavonol 4-reductase/flavanone 4-reductase: 105113121, 105128763.
  Leucocyanidin <=> Taxifolin. Leucocyanidin + 2-Oxoglutarate + Oxygen <=> Taxifolin + Succinate + CO2 + H2O (R05723, EC 1.14.20.4). Catalysed by anthocyanidin synthase: 105128970, 105132195.
  1-(1-Alkenyl)-sn-glycero-3-phosphoethanolamine <=> O-1-Alk-1-enyl-2-acyl-sn-glycero-3-phosphoethanolamine. O-1-Alk-1-enyl-2-acyl-sn-glycero-3-phosphoethanolamine + H2O <=> 1-(1-Alkenyl)-sn-glycero-3-phosphoethanolamine + Carboxylate (R07379, EC 3.1.1.4). Catalysed by secretory phospholipase A2: 105120991, 105122592; TAG lipase / steryl ester hydrolase / phospholipase A2 / LPA acyltransferase: SDP1-LIKE, 105131728.
  Teasterone <=> Cathasterone. Cathasterone + Oxygen + Reduced acceptor <=> Teasterone + H2O + Acceptor (R07431, EC 1.14.-.-). Catalysed by 3-epi-6-deoxocathasterone 23-monooxygenase: ROT3; 3-epi-6-deoxocathasterone 23-monooxygenase: 105114341, 105118255, 105118442.
  Cathasterone <=> 6-Oxocampestanol. 6-Oxocampestanol + Oxygen + NADPH <=> Cathasterone + NADP+ + H2O (R07430, EC 1.14.13.-). Catalysed by steroid 22S-hydroxylase: DWF4, 105126568.
  Campestanol <=> 6-Deoxocathasterone. Campestanol + Oxygen + [Reduced NADPH---hemoprotein reductase] <=> 6-Deoxocathasterone + [Oxidized NADPH---hemoprotein reductase] + H2O (R07454, EC 1.14.14.178). Catalysed by steroid 22S-hydroxylase: DWF4, 105126568; steroid 22S-hydroxylase: CYP724A1, 105116836.
  Typhasterol <=> Castasterone. Typhasterol + NADPH + H+ + Oxygen <=> Castasterone + NADP+ + H2O (R07470, EC 1.14.-.-). Catalysed by typhasterol/6-deoxotyphasterol 2alpha-hydroxylase: 105133428, 105133429, 105133960, 105133961, 105133962, 105135838.
  Abscisic acid glucose ester <=> Abscisate. Abscisate + UDP-glucose <=> Abscisic acid glucose ester + UDP (R07575, EC 2.4.1.263). Catalysed by abscisate beta-glucosyltransferase: 105107788.
  9-cis-Retinol <=> 9-cis-Retinal. 9-cis-Retinol + NADP+ <=> 9-cis-Retinal + NADPH + H+ (R08383, EC 1.1.1.-). Catalysed by dehydrogenase/reductase SDR family member 4: 105108154, 105108155; retinol dehydrogenase 12: 105122473.
  N-Acetyl-D-galactosamine <=> N-Acetyl-alpha-D-galactosamine 1-phosphate. N-Acetyl-D-galactosamine + ATP <=> N-Acetyl-alpha-D-galactosamine 1-phosphate + ADP (R08967, EC 2.7.1.157). Catalysed by N-acetylgalactosamine kinase: 105115525, 105122254.
  7(1)-Hydroxychlorophyll a <=> Chlorophyll b. 7(1)-Hydroxychlorophyll a + NAD+ <=> Chlorophyll b + NADH + H+ (R09069, EC 1.1.1.294). Catalysed by chlorophyll(ide) b reductase: NOL, NYC1.
  Chlorophyll b <=> Chlorophyllide b. Chlorophyllide b + Phytyl diphosphate <=> Chlorophyll b + Diphosphate (R09067, EC 2.5.1.62). Catalysed by chlorophyll/bacteriochlorophyll a synthase: 105111157, 105121921.
  Chlorophyll b <=> Chlorophyllide b. Chlorophyll b + H2O <=> Chlorophyllide b + Phytol (R09068, EC 3.1.1.14). Catalysed by chlorophyllase: CLH2, 105131395, 105131482.
  7(1)-Hydroxychlorophyll a <=> Chlorophyll b. 7(1)-Hydroxychlorophyll a + NADP+ <=> Chlorophyll b + NADPH + H+ (R09070, EC 1.1.1.294). Catalysed by chlorophyll(ide) b reductase: NOL, NYC1.
  7(1)-Hydroxychlorophyll a <=> Chlorophyll a. 7(1)-Hydroxychlorophyll a + 2 Reduced ferredoxin + 2 H+ <=> Chlorophyll a + 2 Oxidized ferredoxin + H2O (R09071, EC 1.17.7.2). Catalysed by 7-hydroxymethyl chlorophyll a reductase: HCAR (105137448).
  Links Long-chain acyl-CoA and CoA. Long-chain acyl-CoA + H2O <=> Long-chain fatty acid + CoA (R09450, EC 3.1.2.2). Catalysed by acyl-coenzyme A thioesterase 1/2/4: 105133760.
  Leukotriene C4 <=> Leukotriene D4. Leukotriene C4 + H2O <=> Leukotriene D4 + L-Glutamate (R09875, EC 3.4.19.14). Catalysed by gamma-glutamyltranspeptidase / glutathione hydrolase / leukotriene-C4 hydrolase: 105112425, 105112772, 105119054, 105123854.
  Linamarin <=> Acetone cyanohydrin. Linamarin + H2O <=> Acetone cyanohydrin + beta-D-Glucose (R10040, EC 3.2.1.21). Catalysed by beta-glucosidase: 105113360, 105113364, 105113365, 105114540, 105114541, BGLU40, BGLU42, 105119063, 105121389, 105126169, 105126170, 105128060, 105131183, 105134954, BGLU41; beta-glucosidase: 105110914, 105123529, 105131075, 105131604, 105131605; beta-glucosidase: 105108035, 105134834, 105134837, 105134840, 105134841, 105135774, 105138172.
  Very-long-chain (3R)-3-hydroxyacyl-CoA <=> Very-long-chain 3-oxoacyl-CoA. Very-long-chain (3R)-3-hydroxyacyl-CoA + NADP+ <=> Very-long-chain 3-oxoacyl-CoA + NADPH + H+ (R10826, EC 1.1.1.330). Catalysed by 17beta-estradiol 17-dehydrogenase / very-long-chain 3-oxoacyl-CoA reductase: 105129305, 105129306, 105138049, 105138052, 105138054.
